AGORA2 Staphylococcus aureus subsp aureus 21178: Purine catabolism
Organism: Staphylococcus aureus subsp aureus 21178
10 reactions and 9 genes.

reaction | equation | compartment | EC | gene rule | PMID
5AIZCDC: 5aizc decarboxylase | 5-amino-1-(5-phospho-D-ribosyl)imidazole-4-carboxylate + H+ → 5-amino-1-(5-phospho-D-ribosyl)imidazole + CO2 | cytosol | 4.1.1.21 | (SA21178_RS18325 and SA21178_RS18330) or SA21178_RS18325 or SA21178_RS18330 | -
ADNUC: adenosine hydrolase | Adenosine + H2O → Adenine + D-ribose | cytosol | 3.2.2.8 | SA21178_RS15390 | -
PUNP2: Purine-Nucleoside Phosphorylase (Deoxyadenosine) | 2-deoxyadenosine + phosphate ⇌ 2-Deoxy-D-ribose 1-phosphate + Adenine | cytosol | 2.4.2.1 | SA21178_RS07120 or SA21178_RS08280 | -
PUNP4: Purine-Nucleoside Phosphorylase (Deoxyguanosine) | Deoxyguanosine + phosphate ⇌ 2-Deoxy-D-ribose 1-phosphate + Guanine | cytosol | 2.4.2.1, 2.4.2.4 | SA21178_RS08280 or SA21178_RS07120 | -
PUNP6: Purine-Nucleoside Phosphorylase (Deoxyinosine) | Deoxyinosine + phosphate ⇌ 2-Deoxy-D-ribose 1-phosphate + Hypoxanthine | cytosol | 2.4.2.1, 2.4.2.4 | SA21178_RS07120 or SA21178_RS08280 | -
PUNP5: Purine-Nucleoside Phosphorylase (Inosine) | Inosine + phosphate ⇌ Hypoxanthine + alpha-D-Ribose 1-phosphate | cytosol | 2.4.2.1, 2.4.2.15 | SA21178_RS07120 or SA21178_RS08280 | -
PUNP3: Purine-Nucleoside Phosphorylase (Guanosine) | Guanosine + phosphate ⇌ Guanine + alpha-D-Ribose 1-phosphate | cytosol | 2.4.2.1, 2.4.2.15 | SA21178_RS08280 or SA21178_RS07120 | -
NTD11: 5-Nucleotidase (IMP) | H2O + IMP → Inosine + phosphate | cytosol | 3.1.3.5, 3.1.3.99 | SA21178_RS04810 | -
XPPT: xanthine phosphoribosyltransferase | 5-Phospho-alpha-D-ribose 1-diphosphate + Xanthine → Diphosphate + Xanthosine 5-phosphate | cytosol | 2.4.2.22, 2.4.2.8 | 904724.3.1377.peg | -
XPPTr: Xanthine phosphoribosyltransferase, reversible | Diphosphate + Xanthosine 5-phosphate ⇌ 5-Phospho-alpha-D-ribose 1-diphosphate + Xanthine | cytosol | 2.4.2.22, 2.4.2.8 | SA21178_RS03955 or SA21178_RS11090 | -

Genes: SA21178_RS18325, SA21178_RS18330, SA21178_RS15390, SA21178_RS04810, SA21178_RS07120, SA21178_RS08280, 904724.3.1377.peg, SA21178_RS03955, SA21178_RS11090